Vitamin B6 metabolism in an organism or community that the file does not name
Subsystem of TBE6-bin-10_model_KBase_model (celawson87/reverseEcology), a genome-scale metabolic model of an organism or community that the file does not name. It holds 10 reactions and 7 genes.
The model file names no subsystems; reactions are grouped by the subsystem or pathway that their identifiers have in BiGG, VMH, KEGG or MetaCyc, so a group may be only a fragment of its pathway.

- NAD + 4-(Phosphonooxy)-threonine ⇌ NADH + H+ + 2-Amino-3-oxo-4-phosphonooxybutyrate in the cytosol_0. NAD-dependent threonine 4-phosphate dehydrogenase (EC 1.1.1.262), encoded by ((TBE6-bin-10.genome.CDS.4912)) or ((TBE6-bin-10.genome.CDS.4912)).
- H+ + 2-Amino-3-oxo-4-phosphonooxybutyrate → CO2 + 3-Amino-2-oxopropyl phosphate in the cytosol_0. rxn05116, encoded by TBE6-bin-10.genome.CDS.4912.
- 1-deoxy-D-xylulose5-phosphate + 3-Amino-2-oxopropyl phosphate → 2 H2O + Phosphate + H+ + Pyridoxine phosphate in the cytosol_0. pyridoxine 5'-phosphate synthase (EC 2.6.99.2), encoded by TBE6-bin-10.genome.CDS.3762.
- ATP + Pyridoxol ⇌ ADP + H+ + Pyridoxine phosphate in the cytosol_0. ATP pyridoxine 5 phosphotransferase (EC 2.7.1.-, 2.7.1.35), encoded by TBE6-bin-10.genome.CDS.5286 or TBE6-bin-10.genome.CDS.2376.
- O2 + Pyridoxine phosphate → Pyridoxal phosphate + H2O2 in the cytosol_0. Pyridoxine 5-phosphate:oxygen oxidoreductase (deaminating) (EC 1.4.3.5), encoded by TBE6-bin-10.genome.CDS.4231.
- ATP + Pyridoxal ⇌ ADP + Pyridoxal phosphate + H+ in the cytosol_0. ATP:pyridoxal 5'-phosphotransferase (EC 2.7.1.35), encoded by TBE6-bin-10.genome.CDS.2376 or TBE6-bin-10.genome.CDS.5286.
- H2O + 4-(Phosphonooxy)-threonine → Phosphate + 4-Hydroxy-L-threonine in the cytosol_0. O-Phospho-4-hydroxy-L-threonine phospho-lyase (adding water) (EC 4.2.3.1), encoded by TBE6-bin-10.genome.CDS.5002.
- ATP + PM ⇌ ADP + H+ + Pyridoxamine phosphate in the cytosol_0. ATP:pyridoxal 5'-phosphotransferase (EC 2.7.1.35), encoded by TBE6-bin-10.genome.CDS.5286 or TBE6-bin-10.genome.CDS.2376.
- H2O + O2 + Pyridoxamine phosphate → NH3 + Pyridoxal phosphate + H2O2 in the cytosol_0. Pyridoxamine-5'-phosphate:oxygen oxidoreductase (deaminating) (EC 1.4.3.5), encoded by TBE6-bin-10.genome.CDS.4231.
- 2-Oxoglutarate + 4-(Phosphonooxy)-threonine ⇌ L-Glutamate + 2-Oxo-3-hydroxy-4-phosphobutanoate in the cytosol_0. O-Phospho-4-hydroxy-L-threonine:2-oxoglutarate aminotransferase (EC 2.6.1.52), encoded by TBE6-bin-10.genome.CDS.5767.